ecoli_k12_genome (kshitijtandon/fisabio-gapseq-workshop): thioredoxin pathway
Organism: an organism or community that the file does not name
3 reactions and 1 gene.

reaction | equation | compartment | EC | gene rule | PMID
rxn05289_c0: NADPH:oxidized-thioredoxin oxidoreductase | H+ + NADPH + trdox => NADP + trdrd | cytosol | 1.8.1.9, 1.6.4.5 | NP_415408.1 | -
rxn05910_c0: L-cysteine,glutathione:NADP+ oxidoreductase (disulfide-forming) | NADPH + S-Glutathionyl-L-cysteine => GSH + NADP + L-Cysteine | cytosol | 1.8.1.9, 1.6.4.5 | NP_415408.1 | -
rxn16213_c0: methaneselenol:NADP+ oxidoreductase | 2 H+ + 2 NADPH + Methylselenic acid => 2 H2O + 2 NADP + Methaneselenol | cytosol | 1.8.1.9, 1.6.4.5 | NP_415408.1 | -